One subsystem of fbc_iIA409_20Z (3) (DinaSarsam25/BIOL668-broken-and-fixed-codes_spring-25-), a genome-scale metabolic model of an organism or community that the file does not name: 8 reactions and 9 genes.
The model file names no subsystems; reactions are grouped by the subsystem or pathway that their identifiers have in BiGG, VMH, KEGG or MetaCyc, so a group may be only a fragment of its pathway.

reaction | equation | compartment | EC | gene rule | PMID
acetylglutamate kinase | ATP + N-acetyl-L-glutamate => ADP + N-acetylglutamyl-phosphate | cytosol | 2.7.2.8 | MEALZ_0133 | -
ornithine carbamoyltransferase | L-ornithine + carbamoyl-phosphate => H+ + phosphate + L-citrulline | cytosol | 2.1.3.3 | MEALZ_1797 | -
argininosuccinate synthase | ATP + L-aspartate + L-citrulline => H+ + AMP + diphosphate + L-arginino-succinate | cytosol | 6.3.4.5 | MEALZ_2644 | -
argininosuccinate lyase | L-arginino-succinate => fumarate + L-arginine | cytosol | 4.3.2.1 | MEALZ_3075 | -
glutamate 5-kinase | ATP + L-glutamate => ADP + L-glutamate-5-phosphate | cytosol | 2.7.2.11 | MEALZ_2241 or MEALZ_3586 | -
glutamate-5-semialdehyde dehydrogenase | H+ + NADPH + L-glutamate-5-phosphate => phosphate + NADP+ + L-glutamate gamma-semialdehyde | cytosol | 1.2.1.41 | MEALZ_0802 or MEALZ_1845 | -
l-glutamate 5-semialdehyde dehydratase (spontaneous) | L-glutamate gamma-semialdehyde <=> H2O + H+ + (S)-1-pyrroline-5-carboxylate | cytosol | - | - | -
pyrroline-5-carboxylate reductase | 2 H+ + NADH + (S)-1-pyrroline-5-carboxylate => NAD+ + L-proline | cytosol | 1.5.1.2 | MEALZ_0136 | -

Genes: MEALZ_0133, MEALZ_1797, MEALZ_2644, MEALZ_3075, MEALZ_2241, MEALZ_3586, MEALZ_0802, MEALZ_1845, MEALZ_0136

Subsystem: Arginine and proline metabolism